AGORA2 Salmonella enterica subsp enterica serovar Paratyphi A str JX05 19: Terpenoid backbone biosynthesis
Organism: Salmonella enterica subsp enterica serovar Paratyphi A str JX05 19
15 reactions and 9 genes.

1. 1-deoxy-D-xylulose 5-phosphate synthase (DXPS), EC 4.1.3.37
   Glyceraldehyde 3-phosphate + H+ + Pyruvate → CO2 + 1-deoxy-D-xylulose 5-phosphate  (cytosol)
   Genes: 1072570.3.2378.peg
   MetaNetX MNXR55306

2. 1-deoxy-D-xylulose reductoisomerase, reversible (DXPRIr), EC 1.1.1.267
   1-deoxy-D-xylulose 5-phosphate + H+ + NADPH ⇌ 2-C-methyl-D-erythritol 4-phosphate + NADP+  (cytosol)
   Genes: JXSPA_RS07945
   MetaNetX MNXR1818

3. 2-C-methyl-D-erythritol 4-phosphate cytidylyltransferase (MEPCT), EC 2.7.7.60
   2-C-methyl-D-erythritol 4-phosphate + CTP + H+ → 4-(cytidine 5-diphospho)-2-C-methyl-D-erythritol + Diphosphate  (cytosol)
   Genes: JXSPA_RS19445
   MetaNetX MNXR69431

4. 4-(cytidine 5-diphospho)-2-C-methyl-D-erythritol kinase (CDPMEK), EC 2.7.1.148
   4-(cytidine 5-diphospho)-2-C-methyl-D-erythritol + ATP → 2-phospho-4-(cytidine 5-diphospho)-2-C-methyl-D-erythritol + ADP + H+  (cytosol)
   Genes: JXSPA_RS11795
   MetaNetX MNXR1102

5. 2-C-methyl-D-erythritol 2,4-cyclodiphosphate synthase (MECDPS), EC 4.6.1.12
   2-phospho-4-(cytidine 5-diphospho)-2-C-methyl-D-erythritol → 2-C-methyl-D-erythritol 2,4-cyclodiphosphate + CMP  (cytosol)
   Genes: JXSPA_RS19440
   MetaNetX MNXR3474

6. 2C-methyl-D-erythritol 2,4 cyclodiphosphate dehydratase (MECDPDH2), EC 1.17.7.1
   2-C-methyl-D-erythritol 2,4-cyclodiphosphate + NADH → 1-hydroxy-2-methyl-2-(E)-butenyl 4-diphosphate + H2O + NAD+  (cytosol)
   Genes: JXSPA_RS08460
   MetaNetX MNXR55700

7. 1-hydroxy-2-methyl-2-(E)-butenyl 4-diphosphate reductase (dmpp) (DMPPS), EC 1.17.1.2
   1-hydroxy-2-methyl-2-(E)-butenyl 4-diphosphate + H+ + NADH → Dimethylallyl diphosphate + H2O + NAD+  (cytosol)
   Genes: JXSPA_RS27090
   MetaNetX MNXR68731

8. 4-hydroxy-3-methylbut-2-enyl diphosphate reductase (NADP), reversible (DMPPS2r), EC 1.17.1.2
   1-hydroxy-2-methyl-2-(E)-butenyl 4-diphosphate + H+ + NADPH ⇌ Dimethylallyl diphosphate + H2O + NADP+  (cytosol)
   Genes: JXSPA_RS27090
   MetaNetX MNXR71767

9. 1-hydroxy-2-methyl-2-(E)-butenyl 4-diphosphate reductase (ipdp) (IPDPS), EC 1.17.1.2
   1-hydroxy-2-methyl-2-(E)-butenyl 4-diphosphate + H+ + NADH → H2O + Isopentenyl diphosphate + NAD+  (cytosol)
   Genes: JXSPA_RS27090
   MetaNetX MNXR55660

10. geranylgeranyltranstransferase (GGTT), EC 2.5.1.81
   2-trans,6-trans,10-trans-geranylgeranyl diphosphate(3-) + Isopentenyl diphosphate → all-trans-Pentaprenyl diphosphate + Diphosphate  (cytosol)
   Genes: JXSPA_RS21230
   MetaNetX MNXR71442

11. trans-pentaprenyltranstransferase (PPTT), EC 2.5.1.90
   Isopentenyl diphosphate + all-trans-Pentaprenyl diphosphate → all-trans-Hexaprenyl diphosphate + Diphosphate  (cytosol)
   Genes: JXSPA_RS21230
   MetaNetX MNXR74519

12. trans-hexaprenyltranstransferase (HEXTT), EC 2.5.1.30
   all-trans-Hexaprenyl diphosphate + Isopentenyl diphosphate → all-trans-Heptaprenyl diphosphate + Diphosphate  (cytosol)
   Genes: JXSPA_RS21230
   MetaNetX MNXR69238

13. all-trans-Heptaprenyltransferase (HETT), EC 2.5.1.90
   all-trans-Heptaprenyl diphosphate + Isopentenyl diphosphate → all-trans-Octaprenyl diphosphate + Diphosphate  (cytosol)
   Genes: JXSPA_RS21230
   MetaNetX MNXR74518

14. isopentenyl-diphosphateNAD(P)+ oxidoreductase (IPDPS2), EC 1.17.1.2
   1-hydroxy-2-methyl-2-(E)-butenyl 4-diphosphate + H+ + NADPH → H2O + Isopentenyl diphosphate + NADP+  (cytosol)
   Genes: JXSPA_RS27090
   MetaNetX MNXR57060

15. solanesyl-diphosphate:4-hydroxybenzoate nonaprenyltransferase (SDPNPT)
   4-hydroxybenzoate + all-trans-Nonaprenyl diphosphate; solanesyl diphosphate ⇌ Nonaprenyl-4-hydroxybenzoate + Diphosphate  (cytosol)
   Genes: JXSPA_RS25250